2014_05_23_model (marichards/methanococcus): Peptidoglycan biosynthesis
Organism: an organism or community that the file does not name
4 reactions and 4 genes.
The model file names no subsystems; reactions are grouped by the subsystem or pathway that their identifiers have in BiGG, VMH, KEGG or MetaCyc, so a group may be only a fragment of its pathway.

reaction | equation | compartment | EC | gene rule | PMID
Undecaprenyl-diphospho-N-acetylmuramoyl-(N-acetylglucosamine)- | ATP + NH3 + Undecaprenyl-diphospho-N-acetylmuramoyl-N-acetylglucosamine-L-alanyl-gamma-D-glutamyl-L-lysyl-D-alanyl-D-alanine -> H + Phosphate + ADP + Undecaprenyl-diphospho-N-acetylmuramoyl-N-acetylglucosamine-L-alanyl-D-isoglutaminyl-L-lysyl-D-alanyl-D-alanine | cytosol | 6.3.5.- | mmp1206 | -
Undecaprenyl-diphosphate phosphohydrolase | H2O + Bactoprenyl_diphosphate -> H + Phosphate + Undecaprenylphosphate | cytosol | 3.6.1.27 | mmp1144 | -
UDPMurAc(oyl-L-Ala-D-gamma-Glu-L-Lys-D-Ala-D-Ala):undecaprenyl- | Undecaprenylphosphate + UDP-N-acetylmuramoyl-L-alanyl-D-glutamyl-6-carboxy-L-lysyl-D-alanyl-_D-alanine -> UMP + Undecaprenyl-diphospho-N-acetylmuramoyl-L-alanyl-D-glutamyl-meso-2-6-diaminopimeloyl-D-alanyl-D-alanine | cytosol | 2.7.8.13 | mmp1423 | -
UDP-N-acetylglucosamine-N-acetylmuramyl-(pentapeptide)pyrophosphoryl-undecaprenol N-acetylglucosamine transferase | UDP-N-acetylglucosamine + Undecaprenyl-diphospho-N-acetylmuramoyl-L-alanyl-D-glutamyl-meso-2-6-diaminopimeloyl-D-alanyl-D-alanine -> UDP + Undecaprenyl-diphospho-N-acetylmuramoyl-N-acetylglucosamine-L-ala-D-glu-meso-2-6-diaminopimeloyl-D-ala-D-ala | cytosol | 2.4.1.227 | mmp0403 | -

Genes: mmp1206, mmp1144, mmp0403, mmp1423